Pantothenate and CoA biosynthesis in an organism or community that the file does not name
Subsystem of GCF_964063355.1_Latilactobacillus_curvatus_CIRM-BIA2781_protein_gapfilled_noO2_appliedMedium (Shinzen31/content), a genome-scale metabolic model of an organism or community that the file does not name. It holds 9 reactions and 6 genes.
The model file names no subsystems; reactions are grouped by the subsystem or pathway that their identifiers have in BiGG, VMH, KEGG or MetaCyc, so a group may be only a fragment of its pathway.

- NADP + Pantoate <-> NADPH + 2-Dehydropantoate + H+ in the cytosol. (R)-Pantoate:NADP+ 2-oxidoreductase (EC 1.1.1.169), encoded by WP_223316040.1.
- apo-ACP + CoA <-> Adenosine 3-5-bisphosphate + ACP in the cytosol. CoA:apo-[acyl-carrier-protein] pantetheinephosphotransferase (EC 2.7.8.-, 2.7.8.7), encoded by WP_076786593.1.
- PAN + ATP -> 4-phosphopantothenate + ADP + H+ in the cytosol. ATP:pantothenate 4'-phosphotransferase (EC 2.7.1.33), encoded by WP_089557280.1.
- ATP + L-Cysteine + 4-phosphopantothenate -> PPi + AMP + 2 H+ + (R)-4'-Phosphopantothenoyl-L-cysteine in the cytosol. (R)-4'-Phosphopantothenate:L-cysteine ligase (EC 6.3.2.5, 6.3.2.51), encoded by WP_136903916.1.
- (R)-4'-Phosphopantothenoyl-L-cysteine + H+ -> Phosphopantetheine + CO2 in the cytosol. N-[(R)-4'-Phosphopantothenoyl]-L-cysteine carboxy-lyase (EC 4.1.1.36), encoded by WP_136903916.1.
- ATP + Phosphopantetheine -> PPi + Dephospho-CoA in the cytosol. ATP:pantetheine-4'-phosphate adenylyltransferase (EC 2.7.7.3), encoded by WP_065825725.1.
- ATP + Dephospho-CoA -> ADP + CoA + H+ in the cytosol. ATP:dephospho-CoA 3'-phosphotransferase (EC 2.7.1.24), encoded by WP_056965993.1.
- CTP + L-Cysteine + 4-phosphopantothenate -> PPi + CMP + 2 H+ + (R)-4'-Phosphopantothenoyl-L-cysteine in the cytosol. (R)-4'-Phosphopantothenate:L-cysteine ligase (EC 6.3.2.5), encoded by WP_136903916.1.
- Pantetheine + ATP -> ADP + H+ + Phosphopantetheine in the cytosol. ATP:pantothenate 4'-phosphotransferase (EC 2.7.1.33, 2.7.1.34), encoded by WP_089557280.1.

Genes: WP_223316040.1, WP_136903916.1, WP_076786593.1, WP_056965993.1, WP_089557280.1, WP_065825725.1